Pathway: Propanoate metabolism - Altererythrobacter sp. BO-6
KEGG pathway alh00640
Organism: Altererythrobacter sp. BO-6 (Prokaryotes > Bacteria > Alphaproteobacteria > Altererythrobacter)
The steps and any description are KEGG's general ones. This genome's genes are matched to them by orthology.
Class: Metabolism > Carbohydrate metabolism

## Propanoyl-CoA metabolism, propanoyl-CoA => succinyl-CoA (module M00741, complete in this genome)
(1) Propanoyl-CoA => (S)-Methylmalonyl-CoA. ATP + Propanoyl-CoA + HCO3- <=> ADP + Orthophosphate + (S)-Methylmalonyl-CoA (R01859, EC 6.4.1.3). Catalysed by propionyl-CoA carboxylase alpha subunit: G6N82_02305; propionyl-CoA carboxylase beta subunit: G6N82_02325.
(2) (S)-Methylmalonyl-CoA <=> (R)-Methylmalonyl-CoA. (R)-Methylmalonyl-CoA <=> (S)-Methylmalonyl-CoA (R02765, EC 5.1.99.1). Catalysed by methylmalonyl-CoA/ethylmalonyl-CoA epimerase: mce (G6N82_02320).
(3) (R)-Methylmalonyl-CoA <=> Succinyl-CoA (R00833, EC 5.4.99.2). Catalysed by methylmalonyl-CoA mutase: scpA (G6N82_02310).

## Further reactions
* Propenoyl-CoA <=> 3-Hydroxypropionyl-CoA. 3-Hydroxypropionyl-CoA <=> Propenoyl-CoA + H2O (R03045, EC 4.2.1.17). Catalysed by enoyl-CoA hydratase: G6N82_05830; 3-hydroxyacyl-CoA dehydrogenase / enoyl-CoA hydratase / 3-hydroxybutyryl-CoA epimerase: G6N82_11805.
* 3-Oxopropanoate => Acetyl-CoA. 3-Oxopropanoate + CoA + NAD+ <=> Acetyl-CoA + CO2 + NADH + H+ (R00705, EC 1.2.1.18, 1.2.1.27). Catalysed by malonate-semialdehyde dehydrogenase (acetylating) / methylmalonate-semialdehyde dehydrogenase: G6N82_11590, G6N82_05800.
* 3-Oxopropanoate => Acetyl-CoA. 3-Oxopropanoate + CoA + NADP+ <=> Acetyl-CoA + CO2 + NADPH + H+ (R00706, EC 1.2.1.18). Catalysed by malonate-semialdehyde dehydrogenase (acetylating) / methylmalonate-semialdehyde dehydrogenase: G6N82_11590, G6N82_05800.
* Propanoyl-CoA <=> Propionyladenylate. Propionyladenylate + CoA <=> AMP + Propanoyl-CoA (R00926, EC 6.2.1.1). Catalysed by acetyl-CoA synthetase: acs (G6N82_13025).
* Propionyladenylate <=> Propanoate. ATP + Propanoate <=> Diphosphate + Propionyladenylate (R01354, EC 6.2.1.1). Catalysed by acetyl-CoA synthetase: acs.
* Thiamin diphosphate + 2-Oxobutanoate => 2-(alpha-Hydroxypropyl)thiamine diphosphate. 2-Oxobutanoate + Thiamin diphosphate <=> 2-(alpha-Hydroxypropyl)thiamine diphosphate + CO2 (R10996, EC 1.2.4.4). Catalysed by 2-oxoisovalerate dehydrogenase E1 component subunit beta: G6N82_02060.
* 2-(alpha-Hydroxypropyl)thiamine diphosphate + Enzyme N6-(lipoyl)lysine <=> Enzyme N6-(S-propyldihydrolipoyl)lysine + Thiamin diphosphate (R10997, EC 1.2.4.4). Catalysed by 2-oxoisovalerate dehydrogenase E1 component subunit beta: G6N82_02060.
* Enzyme N6-(S-propyldihydrolipoyl)lysine => Enzyme N6-(dihydrolipoyl)lysine + Propanoyl-CoA. Propanoyl-CoA + Enzyme N6-(dihydrolipoyl)lysine <=> CoA + Enzyme N6-(S-propyldihydrolipoyl)lysine (R10998, EC 2.3.1.168). Catalysed by 2-oxoisovalerate dehydrogenase E2 component (dihydrolipoyl transacylase): G6N82_02055.
* Enzyme N6-(dihydrolipoyl)lysine => Enzyme N6-(lipoyl)lysine. Enzyme N6-(dihydrolipoyl)lysine + NAD+ <=> Enzyme N6-(lipoyl)lysine + NADH + H+ (R07618, EC 1.8.1.4). Catalysed by dihydrolipoyl dehydrogenase: lpdA (G6N82_14230), lpdA (G6N82_01015).
* Acetyl-CoA => Malonyl-CoA. ATP + Acetyl-CoA + HCO3- <=> ADP + Orthophosphate + Malonyl-CoA (R00742, EC 6.4.1.2). Catalysed by acetyl-CoA carboxylase, biotin carboxylase subunit: accC (G6N82_03160); acetyl-CoA carboxylase carboxyl transferase subunit alpha: G6N82_02260; acetyl-CoA carboxylase carboxyl transferase subunit beta: G6N82_14535; acetyl-CoA carboxylase biotin carboxyl carrier protein: G6N82_03155.
* (S)-Methylmalonate semialdehyde => Propanoyl-CoA. (S)-Methylmalonate semialdehyde + CoA + NAD+ <=> Propanoyl-CoA + CO2 + NADH + H+ (R00935, EC 1.2.1.27). Catalysed by malonate-semialdehyde dehydrogenase (acetylating) / methylmalonate-semialdehyde dehydrogenase: G6N82_11590, G6N82_05800.
* Succinate <=> Succinyl-CoA. ATP + Succinate + CoA <=> ADP + Orthophosphate + Succinyl-CoA (R00405, EC 6.2.1.5). Catalysed by succinyl-CoA synthetase alpha subunit: sucD (G6N82_14245); succinyl-CoA synthetase beta subunit: sucC (G6N82_09195).

## Modules complete in this genome
* Propanoyl-CoA metabolism, propanoyl-CoA => succinyl-CoA (M00741)
